Transport in Saccharomyces cerevisiae S288C (part 8 of 9)
Subsystem of ecYeast9-basic (HanhanXioyoge/ECOMAP), a genome-scale metabolic model of Saccharomyces cerevisiae S288C. It holds 1608 reactions and 286 genes.
The model file names no subsystems; reactions are grouped by the subsystem or pathway that their identifiers have in BiGG, VMH, KEGG or MetaCyc, so a group may be only a fragment of its pathway.

1217. cardiolipin (1-18:0, 2-16:1, 3-16:0, 4-16:1) [mitochondrial membrane] SLIME rxn (r_4116)
   cardiolipin (1-18:0, 2-16:1, 3-16:0, 4-16:1) [mitochondrial membrane] -> 1.37991 cardiolipin backbone [mitochondrial membrane] + 0.256429 C16:0 chain [cytoplasm] + 0.508826 C16:1 chain [cytoplasm] + 0.284483 C18:0 chain [cytoplasm]

1218. cardiolipin (1-18:0, 2-16:1, 3-16:1, 4-16:1) [mitochondrial membrane] SLIME rxn (r_4117)
   cardiolipin (1-18:0, 2-16:1, 3-16:1, 4-16:1) [mitochondrial membrane] -> 1.37587 cardiolipin backbone [mitochondrial membrane] + 0.763239 C16:1 chain [cytoplasm] + 0.284483 C18:0 chain [cytoplasm]

1219. cardiolipin (1-18:0, 2-16:1, 3-18:0, 4-16:1) [mitochondrial membrane] SLIME rxn (r_4118)
   cardiolipin (1-18:0, 2-16:1, 3-18:0, 4-16:1) [mitochondrial membrane] -> 1.40796 cardiolipin backbone [mitochondrial membrane] + 0.508826 C16:1 chain [cytoplasm] + 0.568965 C18:0 chain [cytoplasm]

1220. cardiolipin (1-18:0, 2-16:1, 3-18:1, 4-16:1) [mitochondrial membrane] SLIME rxn (r_4119)
   cardiolipin (1-18:0, 2-16:1, 3-18:1, 4-16:1) [mitochondrial membrane] -> 1.40393 cardiolipin backbone [mitochondrial membrane] + 0.508826 C16:1 chain [cytoplasm] + 0.284483 C18:0 chain [cytoplasm] + 0.282467 C18:1 chain [cytoplasm]

1221. cardiolipin (1-18:0, 2-16:1, 3-16:0, 4-18:1) [mitochondrial membrane] SLIME rxn (r_4120)
   cardiolipin (1-18:0, 2-16:1, 3-16:0, 4-18:1) [mitochondrial membrane] -> 1.40796 cardiolipin backbone [mitochondrial membrane] + 0.256429 C16:0 chain [cytoplasm] + 0.254413 C16:1 chain [cytoplasm] + 0.284483 C18:0 chain [cytoplasm] + 0.282467 C18:1 chain [cytoplasm]

1222. cardiolipin (1-18:0, 2-16:1, 3-16:1, 4-18:1) [mitochondrial membrane] SLIME rxn (r_4121)
   cardiolipin (1-18:0, 2-16:1, 3-16:1, 4-18:1) [mitochondrial membrane] -> 1.40393 cardiolipin backbone [mitochondrial membrane] + 0.508826 C16:1 chain [cytoplasm] + 0.284483 C18:0 chain [cytoplasm] + 0.282467 C18:1 chain [cytoplasm]

1223. cardiolipin (1-18:1, 2-16:1, 3-16:0, 4-16:1) [mitochondrial membrane] SLIME rxn (r_4122)
   cardiolipin (1-18:1, 2-16:1, 3-16:0, 4-16:1) [mitochondrial membrane] -> 1.37789 cardiolipin backbone [mitochondrial membrane] + 0.256429 C16:0 chain [cytoplasm] + 0.508826 C16:1 chain [cytoplasm] + 0.282467 C18:1 chain [cytoplasm]

1224. cardiolipin (1-18:1, 2-16:1, 3-16:1, 4-16:1) [mitochondrial membrane] SLIME rxn (r_4123)
   cardiolipin (1-18:1, 2-16:1, 3-16:1, 4-16:1) [mitochondrial membrane] -> 1.37386 cardiolipin backbone [mitochondrial membrane] + 0.763239 C16:1 chain [cytoplasm] + 0.282467 C18:1 chain [cytoplasm]

1225. cardiolipin (1-18:1, 2-16:1, 3-18:0, 4-16:1) [mitochondrial membrane] SLIME rxn (r_4124)
   cardiolipin (1-18:1, 2-16:1, 3-18:0, 4-16:1) [mitochondrial membrane] -> 1.40594 cardiolipin backbone [mitochondrial membrane] + 0.508826 C16:1 chain [cytoplasm] + 0.284483 C18:0 chain [cytoplasm] + 0.282467 C18:1 chain [cytoplasm]

1226. cardiolipin (1-18:1, 2-16:1, 3-18:1, 4-16:1) [mitochondrial membrane] SLIME rxn (r_4125)
   cardiolipin (1-18:1, 2-16:1, 3-18:1, 4-16:1) [mitochondrial membrane] -> 1.40191 cardiolipin backbone [mitochondrial membrane] + 0.508826 C16:1 chain [cytoplasm] + 0.564934 C18:1 chain [cytoplasm]

1227. cardiolipin (1-18:1, 2-16:1, 3-16:0, 4-18:1) [mitochondrial membrane] SLIME rxn (r_4126)
   cardiolipin (1-18:1, 2-16:1, 3-16:0, 4-18:1) [mitochondrial membrane] -> 1.40594 cardiolipin backbone [mitochondrial membrane] + 0.256429 C16:0 chain [cytoplasm] + 0.254413 C16:1 chain [cytoplasm] + 0.564934 C18:1 chain [cytoplasm]

1228. cardiolipin (1-18:1, 2-16:1, 3-16:1, 4-18:1) [mitochondrial membrane] SLIME rxn (r_4127)
   cardiolipin (1-18:1, 2-16:1, 3-16:1, 4-18:1) [mitochondrial membrane] -> 1.40191 cardiolipin backbone [mitochondrial membrane] + 0.508826 C16:1 chain [cytoplasm] + 0.564934 C18:1 chain [cytoplasm]

1229. cardiolipin (1-16:0, 2-18:1, 3-16:0, 4-16:1) [mitochondrial membrane] SLIME rxn (r_4128)
   cardiolipin (1-16:0, 2-18:1, 3-16:0, 4-16:1) [mitochondrial membrane] -> 1.37991 cardiolipin backbone [mitochondrial membrane] + 0.512858 C16:0 chain [cytoplasm] + 0.254413 C16:1 chain [cytoplasm] + 0.282467 C18:1 chain [cytoplasm]

1230. cardiolipin (1-16:0, 2-18:1, 3-16:1, 4-16:1) [mitochondrial membrane] SLIME rxn (r_4129)
   cardiolipin (1-16:0, 2-18:1, 3-16:1, 4-16:1) [mitochondrial membrane] -> 1.37587 cardiolipin backbone [mitochondrial membrane] + 0.256429 C16:0 chain [cytoplasm] + 0.508826 C16:1 chain [cytoplasm] + 0.282467 C18:1 chain [cytoplasm]

1231. cardiolipin (1-16:0, 2-18:1, 3-18:0, 4-16:1) [mitochondrial membrane] SLIME rxn (r_4130)
   cardiolipin (1-16:0, 2-18:1, 3-18:0, 4-16:1) [mitochondrial membrane] -> 1.40796 cardiolipin backbone [mitochondrial membrane] + 0.256429 C16:0 chain [cytoplasm] + 0.254413 C16:1 chain [cytoplasm] + 0.284483 C18:0 chain [cytoplasm] + 0.282467 C18:1 chain [cytoplasm]

1232. cardiolipin (1-16:0, 2-18:1, 3-18:1, 4-16:1) [mitochondrial membrane] SLIME rxn (r_4131)
   cardiolipin (1-16:0, 2-18:1, 3-18:1, 4-16:1) [mitochondrial membrane] -> 1.40393 cardiolipin backbone [mitochondrial membrane] + 0.256429 C16:0 chain [cytoplasm] + 0.254413 C16:1 chain [cytoplasm] + 0.564934 C18:1 chain [cytoplasm]

1233. cardiolipin (1-16:0, 2-18:1, 3-16:0, 4-18:1) [mitochondrial membrane] SLIME rxn (r_4132)
   cardiolipin (1-16:0, 2-18:1, 3-16:0, 4-18:1) [mitochondrial membrane] -> 1.40796 cardiolipin backbone [mitochondrial membrane] + 0.512858 C16:0 chain [cytoplasm] + 0.564934 C18:1 chain [cytoplasm]

1234. cardiolipin (1-16:0, 2-18:1, 3-16:1, 4-18:1) [mitochondrial membrane] SLIME rxn (r_4133)
   cardiolipin (1-16:0, 2-18:1, 3-16:1, 4-18:1) [mitochondrial membrane] -> 1.40393 cardiolipin backbone [mitochondrial membrane] + 0.256429 C16:0 chain [cytoplasm] + 0.254413 C16:1 chain [cytoplasm] + 0.564934 C18:1 chain [cytoplasm]

1235. cardiolipin (1-16:1, 2-18:1, 3-16:0, 4-16:1) [mitochondrial membrane] SLIME rxn (r_4134)
   cardiolipin (1-16:1, 2-18:1, 3-16:0, 4-16:1) [mitochondrial membrane] -> 1.37789 cardiolipin backbone [mitochondrial membrane] + 0.256429 C16:0 chain [cytoplasm] + 0.508826 C16:1 chain [cytoplasm] + 0.282467 C18:1 chain [cytoplasm]

1236. cardiolipin (1-16:1, 2-18:1, 3-16:1, 4-16:1) [mitochondrial membrane] SLIME rxn (r_4135)
   cardiolipin (1-16:1, 2-18:1, 3-16:1, 4-16:1) [mitochondrial membrane] -> 1.37386 cardiolipin backbone [mitochondrial membrane] + 0.763239 C16:1 chain [cytoplasm] + 0.282467 C18:1 chain [cytoplasm]

1237. cardiolipin (1-16:1, 2-18:1, 3-18:0, 4-16:1) [mitochondrial membrane] SLIME rxn (r_4136)
   cardiolipin (1-16:1, 2-18:1, 3-18:0, 4-16:1) [mitochondrial membrane] -> 1.40594 cardiolipin backbone [mitochondrial membrane] + 0.508826 C16:1 chain [cytoplasm] + 0.284483 C18:0 chain [cytoplasm] + 0.282467 C18:1 chain [cytoplasm]

1238. cardiolipin (1-16:1, 2-18:1, 3-18:1, 4-16:1) [mitochondrial membrane] SLIME rxn (r_4137)
   cardiolipin (1-16:1, 2-18:1, 3-18:1, 4-16:1) [mitochondrial membrane] -> 1.40191 cardiolipin backbone [mitochondrial membrane] + 0.508826 C16:1 chain [cytoplasm] + 0.564934 C18:1 chain [cytoplasm]

1239. cardiolipin (1-16:1, 2-18:1, 3-16:0, 4-18:1) [mitochondrial membrane] SLIME rxn (r_4138)
   cardiolipin (1-16:1, 2-18:1, 3-16:0, 4-18:1) [mitochondrial membrane] -> 1.40594 cardiolipin backbone [mitochondrial membrane] + 0.256429 C16:0 chain [cytoplasm] + 0.254413 C16:1 chain [cytoplasm] + 0.564934 C18:1 chain [cytoplasm]

1240. cardiolipin (1-16:1, 2-18:1, 3-16:1, 4-18:1) [mitochondrial membrane] SLIME rxn (r_4139)
   cardiolipin (1-16:1, 2-18:1, 3-16:1, 4-18:1) [mitochondrial membrane] -> 1.40191 cardiolipin backbone [mitochondrial membrane] + 0.508826 C16:1 chain [cytoplasm] + 0.564934 C18:1 chain [cytoplasm]

1241. cardiolipin (1-18:1, 2-18:1, 3-16:0, 4-16:1) [mitochondrial membrane] SLIME rxn (r_4140)
   cardiolipin (1-18:1, 2-18:1, 3-16:0, 4-16:1) [mitochondrial membrane] -> 1.40594 cardiolipin backbone [mitochondrial membrane] + 0.256429 C16:0 chain [cytoplasm] + 0.254413 C16:1 chain [cytoplasm] + 0.564934 C18:1 chain [cytoplasm]

1242. cardiolipin (1-18:1, 2-18:1, 3-16:1, 4-16:1) [mitochondrial membrane] SLIME rxn (r_4141)
   cardiolipin (1-18:1, 2-18:1, 3-16:1, 4-16:1) [mitochondrial membrane] -> 1.40191 cardiolipin backbone [mitochondrial membrane] + 0.508826 C16:1 chain [cytoplasm] + 0.564934 C18:1 chain [cytoplasm]

1243. cardiolipin (1-18:1, 2-18:1, 3-18:0, 4-16:1) [mitochondrial membrane] SLIME rxn (r_4142)
   cardiolipin (1-18:1, 2-18:1, 3-18:0, 4-16:1) [mitochondrial membrane] -> 1.434 cardiolipin backbone [mitochondrial membrane] + 0.254413 C16:1 chain [cytoplasm] + 0.284483 C18:0 chain [cytoplasm] + 0.564934 C18:1 chain [cytoplasm]

1244. cardiolipin (1-18:1, 2-18:1, 3-18:1, 4-16:1) [mitochondrial membrane] SLIME rxn (r_4143)
   cardiolipin (1-18:1, 2-18:1, 3-18:1, 4-16:1) [mitochondrial membrane] -> 1.42997 cardiolipin backbone [mitochondrial membrane] + 0.254413 C16:1 chain [cytoplasm] + 0.8474 C18:1 chain [cytoplasm]

1245. cardiolipin (1-18:1, 2-18:1, 3-16:0, 4-18:1) [mitochondrial membrane] SLIME rxn (r_4144)
   cardiolipin (1-18:1, 2-18:1, 3-16:0, 4-18:1) [mitochondrial membrane] -> 1.434 cardiolipin backbone [mitochondrial membrane] + 0.256429 C16:0 chain [cytoplasm] + 0.8474 C18:1 chain [cytoplasm]

1246. cardiolipin (1-18:1, 2-18:1, 3-16:1, 4-18:1) [mitochondrial membrane] SLIME rxn (r_4145)
   cardiolipin (1-18:1, 2-18:1, 3-16:1, 4-18:1) [mitochondrial membrane] -> 1.42997 cardiolipin backbone [mitochondrial membrane] + 0.254413 C16:1 chain [cytoplasm] + 0.8474 C18:1 chain [cytoplasm]

1247. cardiolipin (1-16:0, 2-16:1, 3-18:1, 4-18:1) [mitochondrial membrane] SLIME rxn (r_4146)
   cardiolipin (1-16:0, 2-16:1, 3-18:1, 4-18:1) [mitochondrial membrane] -> 1.40393 cardiolipin backbone [mitochondrial membrane] + 0.256429 C16:0 chain [cytoplasm] + 0.254413 C16:1 chain [cytoplasm] + 0.564934 C18:1 chain [cytoplasm]

1248. cardiolipin (1-16:1, 2-16:1, 3-18:1, 4-18:1) [mitochondrial membrane] SLIME rxn (r_4147)
   cardiolipin (1-16:1, 2-16:1, 3-18:1, 4-18:1) [mitochondrial membrane] -> 1.40191 cardiolipin backbone [mitochondrial membrane] + 0.508826 C16:1 chain [cytoplasm] + 0.564934 C18:1 chain [cytoplasm]

1249. cardiolipin (1-18:0, 2-16:1, 3-18:1, 4-18:1) [mitochondrial membrane] SLIME rxn (r_4148)
   cardiolipin (1-18:0, 2-16:1, 3-18:1, 4-18:1) [mitochondrial membrane] -> 1.43198 cardiolipin backbone [mitochondrial membrane] + 0.254413 C16:1 chain [cytoplasm] + 0.284483 C18:0 chain [cytoplasm] + 0.564934 C18:1 chain [cytoplasm]

1250. cardiolipin (1-18:1, 2-16:1, 3-18:1, 4-18:1) [mitochondrial membrane] SLIME rxn (r_4149)
   cardiolipin (1-18:1, 2-16:1, 3-18:1, 4-18:1) [mitochondrial membrane] -> 1.42997 cardiolipin backbone [mitochondrial membrane] + 0.254413 C16:1 chain [cytoplasm] + 0.8474 C18:1 chain [cytoplasm]

1251. cardiolipin (1-16:0, 2-18:1, 3-18:1, 4-18:1) [mitochondrial membrane] SLIME rxn (r_4150)
   cardiolipin (1-16:0, 2-18:1, 3-18:1, 4-18:1) [mitochondrial membrane] -> 1.43198 cardiolipin backbone [mitochondrial membrane] + 0.256429 C16:0 chain [cytoplasm] + 0.8474 C18:1 chain [cytoplasm]

1252. cardiolipin (1-16:1, 2-18:1, 3-18:1, 4-18:1) [mitochondrial membrane] SLIME rxn (r_4151)
   cardiolipin (1-16:1, 2-18:1, 3-18:1, 4-18:1) [mitochondrial membrane] -> 1.42997 cardiolipin backbone [mitochondrial membrane] + 0.254413 C16:1 chain [cytoplasm] + 0.8474 C18:1 chain [cytoplasm]

1253. P-type cation-transporting ATPase (EC 3.6.3.3) (Cadmium resistance protein 2) (Cadmium-translocating P-type ATPase) (Cd(2+)-exporting ATPase) (r_4172)
   ATP [cytoplasm] + H2O [cytoplasm] + cadmium(2+) [cytoplasm] -> ADP [cytoplasm] + H+ [cytoplasm] + phosphate [cytoplasm] + cadmium(2+) [extracellular]
   Genes: PCA1 [YBR295W]

1254. Probable ATP-dependent permease (r_4174)
   cholesterol [endoplasmic reticulum] <-> cholesterol [endoplasmic reticulum membrane]
   Genes: ADP1 [YCR011C]

1255. Zinc transporter YKE4 (r_4195)
   Zn(2+) [mitochondrion] <-> Zn(2+) [vacuole]
   Genes: ZRC1 [YMR243C] or COT1 [YOR316C]

1256. Sodium transport ATPase 5 (EC 3.6.3.7) (r_4224)
   ATP [cytoplasm] + H2O [cytoplasm] + sodium [cytoplasm] -> ADP [cytoplasm] + H+ [cytoplasm] + phosphate [cytoplasm] + sodium [extracellular]
   Genes: ENA5 [YDR038C] or ENA2 [YDR039C] or ENA1 [YDR040C]

1257. Anion/proton exchange transporter GEF1 (CLC protein GEF1) (ClC-A) (ClC-Y1) (Voltage-gated chloride channel) [Cleaved into: GEF1 N-terminal; GEF1 C-terminal] (r_4263)
   chloride [Golgi] <-> chloride [cytoplasm]
   Genes: GEF1 [YJR040W]

1258. Vacuolar cation-chloride cotransporter 1 (Vacuolar homolog of CCC family protein 1) (reversible) (r_4167_REV), EC 3.6.3.7
   potassium [cytoplasm] + sodium [cytoplasm] + chloride [cytoplasm] -> sodium [vacuole] + potassium [vacuole] + chloride [vacuole]
   Genes: VHC1 [YBR235W]

1259. Vacuolar cation-chloride cotransporter 1 (Vacuolar homolog of CCC family protein 1) (r_4167), EC 3.6.3.7
   sodium [vacuole] + potassium [vacuole] + chloride [vacuole] -> potassium [cytoplasm] + sodium [cytoplasm] + chloride [cytoplasm]
   Genes: VHC1 [YBR235W]

1260. potassium transport (reversible) (r_1249_REV)
   H+ [cytoplasm] + potassium [cytoplasm] -> H+ [extracellular] + potassium [extracellular]
   Genes: NHX1 [YDR456W] or TRK1 [YJL129C]

1261. potassium transport (r_1249)
   H+ [extracellular] + potassium [extracellular] -> H+ [cytoplasm] + potassium [cytoplasm]
   Genes: NHX1 [YDR456W] or TRK1 [YJL129C]

1262. chloride transport (r_4588)
   chloride [extracellular] <-> chloride [cytoplasm]
   Genes: BOR1 [YNL275W]

1263. Probable phospholipid-transporting ATPase DNF3 (EC 3.6.3.1) (Aminophospholipid translocase) (APT) (Phospholipid translocase) (PLT) (r_4308)
   H2O [endoplasmic reticulum membrane] + ATP [endoplasmic reticulum membrane] + phospholipid [endoplasmic reticulum membrane] -> H+ [endoplasmic reticulum membrane] + phosphate [endoplasmic reticulum membrane] + phospholipid [Golgi membrane] + ADP [endoplasmic reticulum membrane]
   Genes: DNF3 [YMR162C]

1264. UDP-N-acetylglucosamine transporter YEA4 (r_4339)
   UDP-N-acetyl-alpha-D-glucosamine [endoplasmic reticulum] <-> UDP-N-acetyl-alpha-D-glucosamine [Golgi]
   Genes: YEA4 [YEL004W]

1265. UDP-N-acetyl-alpha-D-glucosamine transport (r_4628)
   UDP-N-acetyl-alpha-D-glucosamine [cytoplasm] <-> UDP-N-acetyl-alpha-D-glucosamine [Golgi]

1266. glycerol 2-phosphate(2-) transport (r_4341)
   glycerol 2-phosphate(2-) [extracellular] <-> glycerol 2-phosphate(2-) [cytoplasm]

1267. cysteamine S-phosphate transport via proton symport (r_4352)
   cysteamine S-phosphate [extracellular] <-> cysteamine S-phosphate [cytoplasm]

1268. 3AMP transport via diffusion (extracellular to periplasm) (r_4377)
   3'-AMP [extracellular] <-> 3'-AMP [cytoplasm]

1269. Methanol diffusion (r_4391)
   methanol [cytoplasm] -> methanol [extracellular]

1270. D-tagatose uptake via diffusion (r_4395)
   D-tagatose [extracellular] <-> D-tagatose [cytoplasm]
   Genes: HXT15 [YDL245C] or HXT7 [YDR342C] or HXT6 [YDR343C] or HXT3 [YDR345C] or HXT13 [YEL069C] or HXT10 [YFL011W] or HXT4 [YHR092C] or HXT1 [YHR094C] or HXT5 [YHR096C] or HXT8 [YJL214W] or HXT9 [YJL219W] or HXT16 [YJR158W] or HXT2 [YMR011W] or HXT17 [YNR072W] or HXT11 [YOL156W]

1271. glycerol 1-phosphate transport (r_4405)
   glycerol 1-phosphate [extracellular] <-> glycerol 1-phosphate [cytoplasm]

1272. thymidine 3-monophosphate transport (r_4433)
   thymidine 3'-monophosphate [extracellular] <-> thymidine 3'-monophosphate [cytoplasm]

1273. thymidine 5-monophosphate transport (r_4434)
   thymidine 5'-monophosphate [extracellular] <-> thymidine 5'-monophosphate [cytoplasm]

1274. 23cGMP transport via diffusion (extracellular to periplasm) (r_4443)
   2',3'-cyclic [extracellular] <-> 2',3'-cyclic [cytoplasm]

1275. D-glucose 1-phosphate transport via diffusion (r_4446)
   D-glucose 1-phosphate [extracellular] <-> D-glucose 1-phosphate [cytoplasm]

1276. carbamoyl phosphate nuclear transport via diffusion (r_4447)
   carbamoyl phosphate [extracellular] <-> carbamoyl phosphate [cytoplasm]

1277. myo-inositol phosphate transport via diffusion (extracellular to periplasm) (r_4452)
   myo-inositol hexakisphosphate [extracellular] <-> myo-inositol hexakisphosphate [cytoplasm]

1278. inositol hexakisphosphate transport (r_1849)
   myo-inositol hexakisphosphate [cytoplasm] <-> myo-inositol hexakisphosphate [nucleus]

1279. D-glucose 6-phosphate transport (r_4453)
   D-glucose 6-phosphate [extracellular] <-> D-glucose 6-phosphate [cytoplasm]

1280. Mannose 6-phosphate transport via diffusion (extracellular to periplasm) (r_4456)
   D-mannose 6-phosphate [extracellular] <-> D-mannose 6-phosphate [cytoplasm]

1281. D-mannose 6-phosphate transport (r_4620)
   D-mannose 6-phosphate [cytoplasm] <-> D-mannose 6-phosphate [vacuole]

1282. Pyrophosphate transport in via proton symport (r_4460)
   2 H+ [extracellular] + diphosphate [extracellular] -> diphosphate [cytoplasm] + 2 H+ [cytoplasm]

1283. Pyrophosphate transport in via proton symport (reversible) (r_4460_REV)
   diphosphate [cytoplasm] + 2 H+ [cytoplasm] -> 2 H+ [extracellular] + diphosphate [extracellular]

1284. Choline phosphate intracellular transport (r_4461)
   choline phosphate [extracellular] <-> choline phosphate [cytoplasm]

1285. AMP transport in/out via proton symport (r_4463)
   H+ [extracellular] + AMP [extracellular] -> AMP [cytoplasm] + H+ [cytoplasm]

1286. AMP transport in/out via proton symport (reversible) (r_4463_REV)
   AMP [cytoplasm] + H+ [cytoplasm] -> H+ [extracellular] + AMP [extracellular]

1287. 23cAMP transport via diffusion (extracellular to periplasm) (r_4464)
   2',3'-cyclic [extracellular] <-> 2',3'-cyclic [cytoplasm]

1288. CMP transport in/out via proton symport (r_4466)
   H+ [extracellular] + CMP [extracellular] -> CMP [cytoplasm] + H+ [cytoplasm]

1289. CMP transport in/out via proton symport (reversible) (r_4466_REV)
   CMP [cytoplasm] + H+ [cytoplasm] -> H+ [extracellular] + CMP [extracellular]

1290. D-glucosamine transport via diffusion (extracellular to periplasm) (r_4467)
   D-Glucosamine [extracellular] <-> D-Glucosamine [cytoplasm]

1291. 2-deoxy-D-ribose transport (r_4468)
   2-deoxy-D-ribose [extracellular] <-> 2-deoxy-D-ribose [cytoplasm]
   Genes: HXT7 [YDR342C] or HXT4 [YHR092C]

1292. Dihydroxyacetone transport via facilitated diffusion (r_4470)
   glycerone [extracellular] <-> glycerone [cytoplasm]

1293. N-acetyl-L-glutamate transport (r_4475)
   N-acetyl-L-glutamate [extracellular] <-> N-acetyl-L-glutamate [cytoplasm]

1294. N-acetyl-L-glutamate transport (r_4476)
   N-acetyl-L-glutamate [cytoplasm] <-> N-acetyl-L-glutamate [mitochondrion]

1295. L-methionine S-oxide transport via diffusion (extracellular) (r_4478)
   L-Methionine S-oxide [extracellular] <-> L-Methionine S-oxide [cytoplasm]

1296. Acetoacetate transport via diffusion (r_4493)
   acetoacetate [extracellular] <-> acetoacetate [cytoplasm]
   Genes: AQR1 [YNL065W]

1297. ADP-ribose transport (r_4603)
   ADP-ribose [cytoplasm] <-> ADP-ribose [nucleus]

1298. farnesyl diphosphate transport (r_4604)
   farnesyl diphosphate [cytoplasm] <-> farnesyl diphosphate [lipid particle]

1299. phosphate transport (r_4607)
   phosphate [cytoplasm] <-> phosphate [Golgi]

1300. propionyl-CoA transport (r_4608)
   ATP [cytoplasm] + H2O [cytoplasm] + propionyl-CoA [cytoplasm] -> ADP [mitochondrion] + H+ [mitochondrion] + phosphate [mitochondrion] + propionyl-CoA [mitochondrion]

1301. propionyl-CoA transport, mitochondrial (r_4681)
   propionyl-CoA [peroxisome] <-> propionyl-CoA [mitochondrion]

1302. UDP transport (r_4609)
   UDP [cytoplasm] <-> UDP [Golgi]

1303. UDP transport (r_4610)
   UDP [cytoplasm] <-> UDP [nucleus]

1304. TRX1 disulphide transport (r_4612)
   TRX1 disulphide [cytoplasm] <-> TRX1 disulphide [nucleus]

1305. ATP transport (r_4619), EC 2.7.4.6
   ATP [cytoplasm] + ADP [vacuole] -> ADP [cytoplasm] + ATP [vacuole]

1306. ATP transport (reversible) (r_4619_REV), EC 2.7.4.6
   ADP [cytoplasm] + ATP [vacuole] -> ATP [cytoplasm] + ADP [vacuole]

1307. O-acetyl-L-serine transport (r_4621)
   O-acetyl-L-serine [cytoplasm] <-> O-acetyl-L-serine [mitochondrion]

1308. hydrogen sulfide transport (r_4622)
   hydrogen sulfide [cytoplasm] <-> hydrogen sulfide [mitochondrion]

1309. ATP transport (r_4624), EC 2.7.4.6
   ATP [cytoplasm] + ADP [endoplasmic reticulum membrane] -> ADP [cytoplasm] + ATP [endoplasmic reticulum membrane]

1310. ATP transport (reversible) (r_4624_REV), EC 2.7.4.6
   ADP [cytoplasm] + ATP [endoplasmic reticulum membrane] -> ATP [cytoplasm] + ADP [endoplasmic reticulum membrane]

1311. sulphite transport (r_4626)
   sulphite [cytoplasm] <-> sulphite [mitochondrion]

1312. UDP-D-glucose transport (r_4627)
   UDP-D-glucose [cytoplasm] <-> UDP-D-glucose [endoplasmic reticulum]

1313. ethyl hexanoate transport, mitochondrial (r_4634)
   ethyl hexanoate [mitochondrion] <-> ethyl hexanoate [cytoplasm]

1314. ethyl hexanoate transport (r_4639)
   ethyl hexanoate [cytoplasm] <-> ethyl hexanoate [extracellular]

1315. ethyl octanoate transport, mitochondrial (r_4635)
   ethyl octanoate [mitochondrion] <-> ethyl octanoate [cytoplasm]

1316. ethyl octanoate transport (r_4640)
   ethyl octanoate [cytoplasm] <-> ethyl octanoate [extracellular]

1317. ethyl butanoate transport, mitochondrial (r_4636)
   ethyl butanoate [mitochondrion] <-> ethyl butanoate [cytoplasm]

1318. ethyl butanoate transport (r_4641)
   ethyl butanoate [cytoplasm] <-> ethyl butanoate [extracellular]

1319. hexyl acetate transport, mitochondrial (r_4637)
   hexyl acetate [mitochondrion] -> hexyl acetate [cytoplasm]

1320. hexyl acetate transport (r_4642)
   hexyl acetate [cytoplasm] -> hexyl acetate [extracellular]

1321. ethyl decanoate transport, mitochondrial (r_4638)
   ethyl decanoate [mitochondrion] -> ethyl decanoate [cytoplasm]

1322. ethyl decanoate transport (r_4643)
   ethyl decanoate [cytoplasm] -> ethyl decanoate [extracellular]

1323. ethyl acetate transport, mitochondrial (r_4650)
   ethyl acetate [mitochondrion] -> ethyl acetate [cytoplasm]

1324. acetic ester transport (r_1107)
   ethyl acetate [cytoplasm] -> ethyl acetate [extracellular]

1325. 1-propyl alcohol transport, mitochondrial (r_4655)
   propanol [mitochondrion] <-> propanol [cytoplasm]

1326. 1-propyl alcohol transport, cytosol (r_4657)
   propanol [cytoplasm] <-> propanol [extracellular]

1327. propanal transport, cytosol (r_4656)
   propanal [cytoplasm] <-> propanal [extracellular]

1328. methionol transport, mitochondrial (r_4664)
   methionol [mitochondrion] <-> methionol [cytoplasm]

1329. methionol transport, cytosol (r_4666)
   methionol [cytoplasm] <-> methionol [extracellular]

1330. methional transport, cytosol (r_4665)
   methional [cytoplasm] <-> methional [extracellular]

1331. tyrosol transport, mitochondrial (r_4673)
   tyrosol [mitochondrion] <-> tyrosol [cytoplasm]

1332. tyrosol transport, cytosol (r_4675)
   tyrosol [cytoplasm] <-> tyrosol [extracellular]

1333. (4-hydroxyphenyl)acetaldehyde transport, cytosol (r_4674)
   (4-hydroxyphenyl)acetaldehyde [cytoplasm] <-> (4-hydroxyphenyl)acetaldehyde [extracellular]

1334. butyryl-CoA transport, mitochondrial (r_4682)
   butanoyl-CoA [peroxisome] <-> butanoyl-CoA [mitochondrion]

1335. octanoyl-CoA transport, mitochondrial (r_4684)
   octanoyl-CoA [peroxisome] <-> octanoyl-CoA [mitochondrion]

1336. decanoyl-CoA transport, mitochondrial (r_4685)
   decanoyl-CoA [peroxisome] <-> decanoyl-CoA [mitochondrion]

1337. propionate transport, cytosol (r_4686)
   propionate [peroxisome] <-> propionate [cytoplasm]

1338. tyrosyl acetate transport (r_4688)
   tyrosyl acetate [cytoplasm] -> tyrosyl acetate [extracellular]

1339. methionyl acetate transport (r_4691)
   methionyl acetate [cytoplasm] -> methionyl acetate [extracellular]

1340. propyl acetate transport (r_4694)
   propyl acetate [cytoplasm] -> propyl acetate [extracellular]

1341. ethyl propionate transport, mitochondrial (r_4697)
   ethyl propionate [mitochondrion] <-> ethyl propionate [cytoplasm]

1342. ethyl propionate transport (r_4698)
   ethyl propionate [cytoplasm] -> ethyl propionate [extracellular]
   Genes: AQR1 [YNL065W] or JEN1 [YKL217W]

1343. hydrogen sulfide transport (r_4700)
   hydrogen sulfide [cytoplasm] -> hydrogen sulfide [extracellular]
   Genes: SOA1 [YIL166C]

1344. alkanesulfonate transport (r_4704)
   alkanesulfonate [extracellular] -> alkanesulfonate [cytoplasm]
   Genes: SOA1 [YIL166C]

1345. taurocholate transport (r_4705)
   taurocholate [extracellular] -> taurocholate [cytoplasm]
   Genes: SOA1 [YIL166C]

1346. polyphosphate polymerase, c (r_4722), EC 2.7.4.1
   2 ATP [cytoplasm] + H2O [cytoplasm] -> 2 ADP [cytoplasm] + H+ [cytoplasm] + polyphosphate [vacuole]
   Genes: VTC4 [YJL012C]

1347. polyphosphate transport, v-c (r_4744)
   H+ [vacuole] + polyphosphate [vacuole] -> H+ [cytoplasm] + polyphosphate [cytoplasm]

1348. polyphosphate transport, v-c (reversible) (r_4744_REV)
   H+ [cytoplasm] + polyphosphate [cytoplasm] -> H+ [vacuole] + polyphosphate [vacuole]

1349. polyphosphate transport, c-m (r_4745)
   H+ [cytoplasm] + polyphosphate [cytoplasm] -> H+ [mitochondrion] + polyphosphate [mitochondrion]

1350. polyphosphate transport, c-m (reversible) (r_4745_REV)
   H+ [mitochondrion] + polyphosphate [mitochondrion] -> H+ [cytoplasm] + polyphosphate [cytoplasm]

1351. polyphosphate transport, c-n (r_4746)
   H+ [cytoplasm] + polyphosphate [cytoplasm] -> H+ [nucleus] + polyphosphate [nucleus]

1352. polyphosphate transport, c-n (reversible) (r_4746_REV)
   H+ [nucleus] + polyphosphate [nucleus] -> H+ [cytoplasm] + polyphosphate [cytoplasm]

1353. ethyl-(2S)-lactate transport (r_4726)
   ethyl (2S)-lactate [cytoplasm] <-> ethyl (2S)-lactate [extracellular]

1354. ethyl-(2R)-lactate transport (r_4728)
   ethyl (2R)-lactate [cytoplasm] <-> ethyl (2R)-lactate [extracellular]

1355. diethyl-succinate transport (r_4730)
   diethyl succinate [cytoplasm] <-> diethyl succinate [extracellular]

1356. monoethyl-succinate transport (r_4732)
   monoethyl succinate [cytoplasm] <-> monoethyl succinate [extracellular]

1357. ethyl-benzoate transport (r_4734)
   ethyl benzoate [cytoplasm] <-> ethyl benzoate [extracellular]

1358. ethyl-pyruvate transport (r_4736)
   ethyl pyruvate [cytoplasm] <-> ethyl pyruvate [extracellular]

1359. benzyl-acetate transport (r_4738)
   benzyl acetate [cytoplasm] <-> benzyl acetate [extracellular]

1360. ethyl-isobutyrate transport (r_4740)
   ethyl isobutyrate [cytoplasm] <-> ethyl isobutyrate [extracellular]

1361. ethyl-2-methylbutyrate transport (r_4742)
   ethyl 2-methylbutyrate [cytoplasm] <-> ethyl 2-methylbutyrate [extracellular]

1362. deoxyhypusine synthase, cytosolic/mitochondrial (r_0331), EC 2.5.1.46
   H2O [cytoplasm] + spermidine [cytoplasm] + ubiquinone-6 [mitochondrion] -> 4-aminobutanal [cytoplasm] + trimethylenediamine [cytoplasm] + ubiquinol-6 [mitochondrion]
   Genes: DYS1 [YHR068W]

1363. 4-aminobutanal transport (r_1607)
   4-aminobutanal [cytoplasm] <-> 4-aminobutanal [mitochondrion]

1364. 8-Amino-7-oxononanoate transport (r_1104)
   8-amino-7-oxononanoate [extracellular] + H+ [extracellular] -> 8-amino-7-oxononanoate [cytoplasm] + H+ [cytoplasm]
   Genes: BIO5 [YNR056C]

1365. 8-Amino-7-oxononanoate transport (reversible) (r_1104_REV)
   8-amino-7-oxononanoate [cytoplasm] + H+ [cytoplasm] -> 8-amino-7-oxononanoate [extracellular] + H+ [extracellular]
   Genes: BIO5 [YNR056C]

1366. glycine transport (r_1173)
   H+ [extracellular] + L-glycine [extracellular] -> H+ [cytoplasm] + L-glycine [cytoplasm]
   Genes: AGP1 [YCL025C] or GAP1 [YKR039W] or TAT2 [YOL020W] or PUT4 [YOR348C] or DIP5 [YPL265W]

1367. glycine transport (reversible) (r_1173_REV)
   H+ [cytoplasm] + L-glycine [cytoplasm] -> H+ [extracellular] + L-glycine [extracellular]
   Genes: AGP1 [YCL025C] or GAP1 [YKR039W] or TAT2 [YOL020W] or PUT4 [YOR348C] or DIP5 [YPL265W]

1368. glycine transport (r_1811)
   L-glycine [cytoplasm] <-> L-glycine [mitochondrion]
   Genes: YMC1 [YPR058W]

1369. Glycine transport (vacuole) (r_4483)
   H+ [cytoplasm] + L-glycine [cytoplasm] -> H+ [vacuole] + L-glycine [vacuole]

1370. Glycine transport (vacuole) (reversible) (r_4483_REV)
   H+ [vacuole] + L-glycine [vacuole] -> H+ [cytoplasm] + L-glycine [cytoplasm]

1371. guanine transport (r_1176)
   guanine [extracellular] + H+ [extracellular] -> guanine [cytoplasm] + H+ [cytoplasm]
   Genes: FCY2 [YER056C] or FCY21 [YER060W] or FCY22 [YER060W-A]

1372. guanine transport (reversible) (r_1176_REV)
   guanine [cytoplasm] + H+ [cytoplasm] -> guanine [extracellular] + H+ [extracellular]
   Genes: FCY2 [YER056C] or FCY21 [YER060W] or FCY22 [YER060W-A]

1373. guanine transport (r_1819)
   guanine [cytoplasm] <-> guanine [mitochondrion]

1374. L-arganine transport (r_1184)
   H+ [extracellular] + L-arginine [extracellular] -> H+ [cytoplasm] + L-arginine [cytoplasm]
   Genes: CAN1 [YEL063C] or GAP1 [YKR039W] or ALP1 [YNL270C]

1375. L-arganine transport (reversible) (r_1184_REV)
   H+ [cytoplasm] + L-arginine [cytoplasm] -> H+ [extracellular] + L-arginine [extracellular]
   Genes: CAN1 [YEL063C] or GAP1 [YKR039W] or ALP1 [YNL270C]

1376. L-arganine transport (r_1185)
   H+ [vacuole] + L-arginine [cytoplasm] -> H+ [cytoplasm] + L-arginine [vacuole]
   Genes: YPQ1 [YOL092W] or VBA2 [YBR293W]

1377. Probable vacuolar amino acid transporter YPQ3 (PQ-loop repeat-containing protein 3) (Protein RTC2) (Restriction of telomere capping protein 2) (r_4161)
   L-arginine [vacuole] <-> L-arginine [cytoplasm]
   Genes: RTC2 [YBR147W] or YPQ2 [YDR352W]

1378. arginine transport (r_1657)
   H+ [cytoplasm] + L-arginine [cytoplasm] -> H+ [mitochondrion] + L-arginine [mitochondrion]
   Genes: RTC2 [YBR147W]

1379. L-asparagine transport (r_1186)
   H+ [extracellular] + L-asparagine [extracellular] -> H+ [cytoplasm] + L-asparagine [cytoplasm]
   Genes: AGP1 [YCL025C] or GNP1 [YDR508C] or GAP1 [YKR039W] or DIP5 [YPL265W]

1380. L-asparagine transport (reversible) (r_1186_REV)
   H+ [cytoplasm] + L-asparagine [cytoplasm] -> H+ [extracellular] + L-asparagine [extracellular]
   Genes: AGP1 [YCL025C] or GNP1 [YDR508C] or GAP1 [YKR039W] or DIP5 [YPL265W]

1381. L-asparagine transport (r_1187)
   H+ [vacuole] + L-asparagine [cytoplasm] -> H+ [cytoplasm] + L-asparagine [vacuole]
   Genes: AVT1 [YJR001W]

1382. L-aspartate transport (r_1188)
   H+ [vacuole] + L-asparagine [vacuole] -> H+ [cytoplasm] + L-asparagine [cytoplasm]
   Genes: AVT3 [YKL146W] or AVT4 [YNL101W]

1383. asparagine transport (r_1658)
   L-asparagine [cytoplasm] -> L-asparagine [mitochondrion]
   Genes: GNP1 [YDR508C]

1384. L-cystine transport (r_1192)
   H+ [extracellular] + L-cysteine [extracellular] -> H+ [cytoplasm] + L-cysteine [cytoplasm]
   Genes: BAP2 [YBR068C] or TAT1 [YBR069C] or AGP1 [YCL025C] or BAP3 [YDR046C] or GNP1 [YDR508C] or GAP1 [YKR039W] or TAT2 [YOL020W]

1385. L-cystine transport (reversible) (r_1192_REV)
   H+ [cytoplasm] + L-cysteine [cytoplasm] -> H+ [extracellular] + L-cysteine [extracellular]
   Genes: BAP2 [YBR068C] or TAT1 [YBR069C] or AGP1 [YCL025C] or BAP3 [YDR046C] or GNP1 [YDR508C] or GAP1 [YKR039W] or TAT2 [YOL020W]

1386. L-glutamine transport (r_1197)
   H+ [vacuole] + L-glutamine [cytoplasm] -> H+ [cytoplasm] + L-glutamine [vacuole]
   Genes: AVT1 [YJR001W]

1387. L-glutamine transport (r_1198)
   H+ [vacuole] + L-glutamine [vacuole] -> H+ [cytoplasm] + L-glutamine [cytoplasm]
   Genes: AVT3 [YKL146W] or AVT4 [YNL101W]

1388. L-glutamine transport (reversible) (r_1199_REV)
   H+ [cytoplasm] + L-glutamine [cytoplasm] -> H+ [extracellular] + L-glutamine [extracellular]
   Genes: AGP1 [YCL025C] or GNP1 [YDR508C] or GAP1 [YKR039W] or DIP5 [YPL265W]

1389. L-glutamine transport (r_1199)
   H+ [extracellular] + L-glutamine [extracellular] -> H+ [cytoplasm] + L-glutamine [cytoplasm]
   Genes: AGP1 [YCL025C] or GNP1 [YDR508C] or GAP1 [YKR039W] or DIP5 [YPL265W]

1390. L-glutamine transport (r_1892)
   L-glutamine [cytoplasm] <-> L-glutamine [nucleus]

1391. L-glutamine transport (r_4615)
   L-glutamine [cytoplasm] <-> L-glutamine [mitochondrion]

1392. L-histidine transport, vacuolar (r_1200)
   H+ [vacuole] + L-histidine [cytoplasm] -> H+ [cytoplasm] + L-histidine [vacuole]
   Genes: YPQ1 [YOL092W] or VBA2 [YBR293W] or VBA3 [YCL069W] or VBA1 [YMR088C]

1393. Probable vacuolar amino acid transporter YPQ3 (PQ-loop repeat-containing protein 3) (Protein RTC2) (Restriction of telomere capping protein 2) (r_4162)
   L-histidine [vacuole] <-> L-histidine [cytoplasm]
   Genes: RTC2 [YBR147W] or YPQ2 [YDR352W]

1394. L-histidine transport (reversible) (r_1201_REV)
   H+ [cytoplasm] + L-histidine [cytoplasm] -> H+ [extracellular] + L-histidine [extracellular]
   Genes: TAT1 [YBR069C] or HIP1 [YGR191W] or GAP1 [YKR039W]

1395. L-histidine transport (r_1201)
   H+ [extracellular] + L-histidine [extracellular] -> H+ [cytoplasm] + L-histidine [cytoplasm]
   Genes: TAT1 [YBR069C] or HIP1 [YGR191W] or GAP1 [YKR039W]

1396. L-histidine transport, mitochondrial (r_1837)
   L-histidine [cytoplasm] -> L-histidine [mitochondrion]
   Genes: RTC2 [YBR147W]

1397. L-leucine transport, vacuoluar (r_1208)
   L-leucine [vacuole] <-> L-leucine [cytoplasm]
   Genes: ATG22 [YCL038C]

1398. L-leucine transport, vacuoluar (r_1209)
   H+ [vacuole] + L-leucine [cytoplasm] -> H+ [cytoplasm] + L-leucine [vacuole]
   Genes: AVT1 [YJR001W]

1399. L-leucine transport, vacuoluar (r_1210)
   H+ [vacuole] + L-leucine [vacuole] -> H+ [cytoplasm] + L-leucine [cytoplasm]
   Genes: AVT3 [YKL146W] or AVT4 [YNL101W]

1400. L-leucine transport (reversible) (r_1211_REV)
   H+ [cytoplasm] + L-leucine [cytoplasm] -> H+ [extracellular] + L-leucine [extracellular]
   Genes: BAP2 [YBR068C] or TAT1 [YBR069C] or AGP1 [YCL025C] or BAP3 [YDR046C] or GNP1 [YDR508C] or GAP1 [YKR039W]

1401. L-leucine transport (r_1211)
   H+ [extracellular] + L-leucine [extracellular] -> H+ [cytoplasm] + L-leucine [cytoplasm]
   Genes: BAP2 [YBR068C] or TAT1 [YBR069C] or AGP1 [YCL025C] or BAP3 [YDR046C] or GNP1 [YDR508C] or GAP1 [YKR039W]

1402. L-lysine transport (r_1212)
   H+ [vacuole] + L-lysine [cytoplasm] -> H+ [cytoplasm] + L-lysine [vacuole]
   Genes: YPQ1 [YOL092W] or VBA2 [YBR293W] or VBA3 [YCL069W] or VBA1 [YMR088C]

1403. Probable vacuolar amino acid transporter YPQ3 (PQ-loop repeat-containing protein 3) (Protein RTC2) (Restriction of telomere capping protein 2) (r_4163)
   L-lysine [vacuole] <-> L-lysine [cytoplasm]
   Genes: RTC2 [YBR147W] or YPQ2 [YDR352W]

1404. L-lysine transport (reversible) (r_1213_REV)
   H+ [cytoplasm] + L-lysine [cytoplasm] -> H+ [extracellular] + L-lysine [extracellular]
   Genes: GAP1 [YKR039W] or LYP1 [YNL268W]

1405. L-lysine transport (r_1213)
   H+ [extracellular] + L-lysine [extracellular] -> H+ [cytoplasm] + L-lysine [cytoplasm]
   Genes: GAP1 [YKR039W] or LYP1 [YNL268W]

1406. lysine transport (r_1919)
   L-lysine [cytoplasm] -> L-lysine [mitochondrion]
   Genes: RTC2 [YBR147W]

1407. L-phenylalanine transport (r_1215)
   H+ [extracellular] + L-phenylalanine [extracellular] -> H+ [cytoplasm] + L-phenylalanine [cytoplasm]
   Genes: BAP2 [YBR068C] or AGP1 [YCL025C] or BAP3 [YDR046C] or GAP1 [YKR039W] or TAT2 [YOL020W]

1408. L-phenylalanine transport (reversible) (r_1215_REV)
   H+ [cytoplasm] + L-phenylalanine [cytoplasm] -> H+ [extracellular] + L-phenylalanine [extracellular]
   Genes: BAP2 [YBR068C] or AGP1 [YCL025C] or BAP3 [YDR046C] or GAP1 [YKR039W] or TAT2 [YOL020W]

1409. phenylalanine transport (r_2004)
   L-phenylalanine [cytoplasm] -> L-phenylalanine [mitochondrion]

1410. L-proline transport (r_1216)
   H+ [extracellular] + L-proline [extracellular] -> H+ [cytoplasm] + L-proline [cytoplasm]
   Genes: GAP1 [YKR039W] or PUT4 [YOR348C]

1411. L-proline transport (reversible) (r_1216_REV)
   H+ [cytoplasm] + L-proline [cytoplasm] -> H+ [extracellular] + L-proline [extracellular]
   Genes: GAP1 [YKR039W] or PUT4 [YOR348C]

1412. L-proline transport (r_1905)
   L-proline [cytoplasm] <-> L-proline [mitochondrion]

1413. L-serine transport (r_1217)
   H+ [extracellular] + L-serine [extracellular] -> H+ [cytoplasm] + L-serine [cytoplasm]
   Genes: AGP1 [YCL025C] or GNP1 [YDR508C] or AGP3 [YFL055W] or GAP1 [YKR039W] or DIP5 [YPL265W] or TMS1 [YDR105C]

1414. L-serine transport (reversible) (r_1217_REV)
   H+ [cytoplasm] + L-serine [cytoplasm] -> H+ [extracellular] + L-serine [extracellular]
   Genes: AGP1 [YCL025C] or GNP1 [YDR508C] or AGP3 [YFL055W] or GAP1 [YKR039W] or DIP5 [YPL265W] or TMS1 [YDR105C]